blankName (saracardoso/Metabolic_Models): Sphingolipid metabolism
Organism: Homo sapiens
120 reactions and 134 genes.

1. MAR00738, EC 2.3.1.50
   H+ + palmitoyl-CoA + serine => 3-dehydrosphinganine + CO2 + CoA  (cytosol)
   Genes: SPTLC1 and SPTLC2 and SPTLC3
   Evidence: PMID 17023427, 9363775, 17331073, 11242114, 10722674, 12704216, 1317856

2. MAR00741, EC 1.1.1.102
   3-dehydrosphinganine + H+ + NADPH => NADP+ + sphinganine  (cytosol)
   Genes: KDSR
   Evidence: PMID 15328338, 1317856

3. MAR00744, EC 2.7.1.91
   ATP + sphinganine => ADP + H+ + sphinganine-1-phosphate  (cytosol)
   Genes: SPHK2 or DBP or SPHK1
   Evidence: PMID 10947957, 10751414, 10802064, 11410609, 2061324

4. MAR00746, EC 3.1.3.4
   H2O + sphinganine-1-phosphate => Pi + sphinganine  (cytosol)
   Genes: PLPP1 or LPIN2 or LPIN3 or LPIN1 or PLPP2 or PLPP3
   Evidence: PMID 12411432, 12815058, 7575445 Closed in the default model.

5. MAR00750, EC 2.3.1.24
   sphinganine + acyl-CoA pool => CoA + dihydroceramide pool + H+  (cytosol)
   Genes: CERS4 or CERS5 or CERS2 or CERS3 or CERS6 or CERS1
   Evidence: PMID 16793762, 16100120, 18165233, 1317856, 9655376

6. MAR00753, EC 3.5.1.23
   dihydroceramide pool + H2O => sphinganine + fatty acid pool  (cytosol)
   Genes: ACER3 or ASAH1 or ACER1 or ACER2 or ASAH2
   Evidence: PMID 12133002, 4475632, 5810070 Closed in the default model.

7. MAR00754, EC 1.14.-.-
   dihydroceramide pool + H+ + NADPH + O2 => ceramide pool + 2 H2O + NADP+  (cytosol)
   Genes: DEGS1 or DEGS2
   Evidence: PMID 11937514, 9188692, 16137923, 9312549, 9677340, 8449895, 10880336, 10722759, 11937514, 8449895, 11937514, 10722759, 11937514, 8449895, 10880336, 10722759, 10880336 Closed in the default model.

8. MAR00736, EC 2.7.8.27
   ceramide pool + PC-LD pool => 1,2-diacylglycerol-LD-PC pool + SM pool  (cytosol)
   Genes: SGMS2 or SGMS1
   Evidence: PMID 17449912, 14685263, 19233134, 4339164, 4817756, 17982138

9. MAR00795, EC 3.1.4.12
   H2O + SM pool => ceramide pool + H+ + phosphocholine  (cytosol)
   Genes: SMPD3 or SMPD2 or SMPD4 or SMPD1 or ENPP7
   Evidence: PMID 10823942, 12885774, 37279

10. MAR00758, EC 2.3.1.24
   ceramide pool + CoA + H+ => sphingosine + acyl-CoA pool  (cytosol)
   Genes: CERS4 or CERS5 or CERS2 or CERS3 or CERS6 or CERS1
   Evidence: PMID 17713573, 1317856, 9655376

11. MAR00773, EC 2.7.1.91
   ATP + sphingosine => ADP + H+ + sphingosine-1-phosphate  (cytosol)
   Genes: SPHK2 or DBP or SPHK1
   Evidence: PMID 10947957, 10751414, 10802064, 11410609, 2061324

12. MAR00775, EC 3.1.3.4
   H2O + sphingosine-1-phosphate => Pi + sphingosine  (cytosol)
   Genes: PLPP1 or LPIN2 or LPIN3 or LPIN1 or PLPP2 or PLPP3
   Evidence: PMID 9705349 Closed in the default model.

13. MAR00779, EC 4.1.2.27
   sphingosine-1-phosphate => ethanolamine-phosphate + hexadecenal  (cytosol)
   Genes: SGPL1
   Evidence: PMID 18558101, 11018465, 2061324, 5432798

14. MAR00748, EC 4.1.2.27
   ethanolamine-phosphate + hexadecanal => sphinganine-1-phosphate  (cytosol)
   Genes: SGPL1
   Evidence: PMID 8558101, 11018465, 2061324, 5432798

15. MAR00781, EC 1.3.1.27
   H+ + hexadecenal + NADPH => hexadecanal + NADP+  (cytosol)

16. MAR00760, EC 2.7.1.138
   ATP + ceramide pool => ADP + ceramide-1P pool + H+  (cytosol)
   Genes: CERK
   Evidence: PMID 11956206

17. MAR00767, EC 3.1.3.4
   ceramide-1P pool + H2O => ceramide pool + Pi  (cytosol)
   Genes: PLPP1 or LPIN2 or PLPPR2 or PLPPR4 or PLPPR3 or LPIN3 or LPIN1 or PLPP2 or PLPP5 or PLPP3 or PLPP4
   Evidence: PMID 8403799

18. MAR00761, EC 2.4.1.80
   ceramide pool + UDP-glucose => glucosylceramide pool + H+ + UDP  (cytosol)
   Genes: UGCG
   Evidence: PMID 10856719

19. MAR00762, EC 3.2.1.45
   glucosylceramide pool + H2O => ceramide pool + glucose  (cytosol)
   Genes: GBA2 or GBA1 or GBA3
   Evidence: PMID 12133002, 4475632, 5810070

20. MAR08245
   H2O + SM pool => sphingosylphosphorylcholine + fatty acid pool  (cytosol) Closed in the default model.

21. MAR08246, EC 3.1.4.12
   H2O + sphingosylphosphorylcholine => H+ + phosphocholine + sphingosine  (cytosol)
   Genes: SMPD3 or SMPD2 or SMPD4 or SMPD1 or ENPP7

22. MAR08219
   dihydroceramide pool + NADP+ => ceramide pool + H+ + NADPH  (cytosol)
   Genes: DEGS1 or DEGS2

23. MAR08220
   dihydroceramide pool + FAD => ceramide pool + FADH2  (cytosol)
   Genes: DEGS1 or DEGS2 Closed in the default model.

24. RE2675C
   dihydroceramide pool + H+ + NADH + O2 => ceramide pool + 2 H2O + NAD+  (cytosol)
   Evidence: PMID 10722759, 10880336, 11937514, 8449895 Closed in the default model.

25. MAR00763, EC 2.7.8.3
   CDP-choline + ceramide pool => CMP + H+ + SM pool  (endoplasmic reticulum)
   Evidence: PMID 10856719, 13610834 Closed in the default model.

26. MAR00783, EC 3.1.3.4
   H2O + sphingosine-1-phosphate => Pi + sphingosine  (extracellular)
   Genes: PLPP1 or PLPP2 or PLPP3
   Evidence: PMID 9705349 Closed in the default model.

27. MAR08147, EC 2.4.1.-
   glucosylceramide pool + UDP-galactose => H+ + LacCer pool + UDP  (Golgi apparatus)
   Genes: B3GNT3 Closed in the default model.

28. MAR08148, EC 2.4.1.228
   LacCer pool + UDP-galactose => globotriaosylceramide + H+ + UDP  (Golgi apparatus)
   Genes: A4GALT

29. MAR08149, EC 2.4.1.79
   globotriaosylceramide + UDP-N-acetyl-D-galactosamine => globoside + H+ + UDP  (Golgi apparatus)
   Genes: B3GALNT1

30. MAR08150, EC 2.4.1.-
   globoside + UDP-galactose => galactosylgloboside + H+ + UDP  (Golgi apparatus)
   Genes: B3GALT5

31. MAR08151, EC 2.4.1.-
   galactosylgloboside + UDP-N-acetylglucosamine => glcnac-gal-globoside + H+ + UDP  (Golgi apparatus)
   Genes: B3GNT3 Closed in the default model.

32. MAR08152, EC 2.4.1.-
   glcnac-gal-globoside + UDP-galactose => gal-glcnac-gal-globoside + H+ + UDP  (Golgi apparatus)
   Genes: B3GNT3 Closed in the default model.

33. MAR08155, EC 2.4.99.4
   CMP-N-acetylneuraminate + galactosylgloboside => CMP + H+ + sialyl-galactosylgloboside  (Golgi apparatus)
   Genes: ST3GAL1 or ST3GAL4 or ST3GAL2

34. MAR08156, EC 2.4.99.-
   CMP-N-acetylneuraminate + sialyl-galactosylgloboside => CMP + H+ + sialyl(1,3)-sialyl(2,6)-galactosylgloboside  (Golgi apparatus)
   Genes: ST6GALNAC2 Closed in the default model.

35. MAR08159, EC 2.4.99.-
   CMP-N-acetylneuraminate + sialyl-galactosylgloboside => CMP + H+ + sialyl(2,3)-sialyl(2,6)-galactosylgloboside  (Golgi apparatus)
   Genes: ST6GALNAC2 Closed in the default model.

36. MAR08162, EC 2.4.99.8
   CMP-N-acetylneuraminate + sialyl-galactosylgloboside => CMP + disialylgalactosylgloboside + H+  (Golgi apparatus)
   Genes: ST8SIA1

37. MAR08221, EC 2.4.1.69
   galactosylgloboside + GDP-L-fucose => fucosyl-galactosylgloboside + GDP + H+  (Golgi apparatus)
   Genes: FUT1 or FUT2 Closed in the default model.

38. MAR08194, EC 2.4.1.-
   globoside + N-acetylgalactosamine => beta-GalNAc-globoside + H2O  (Golgi apparatus)
   Genes: B3GNT3 Closed in the default model.

39. MAR08198, EC 2.4.1.88
   globoside + UDP-N-acetyl-D-galactosamine => alpha-GalNAc-globoside + H+ + UDP  (Golgi apparatus)
   Genes: GBGT1

40. MAR08249, EC 2.4.1.-
   globotriaosylceramide + UDP-galactose => galthcrm heparan sulfate + H+ + UDP  (Golgi apparatus)
   Genes: B3GNT3 Closed in the default model.

41. MAR08250, EC 2.4.1.-
   galthcrm heparan sulfate + UDP-galactose => galgalthcrm heparan sulfate + H+ + UDP  (Golgi apparatus)
   Genes: B3GNT3 Closed in the default model.

42. MAR08251, EC 2.4.1.-
   galgalthcrm heparan sulfate + UDP-galactose => galgalgalthcrm heparan sulfate + H+ + UDP  (Golgi apparatus)
   Genes: B3GNT3 Closed in the default model.

43. MAR08165, EC 2.4.1.92
   LacCer pool + UDP-N-acetyl-D-galactosamine => GA2 + H+ + UDP  (Golgi apparatus)
   Genes: B4GALNT1 Closed in the default model.

44. MAR08166, EC 2.4.1.62
   GA2 + UDP-galactose => GA1 + H+ + UDP  (Golgi apparatus)
   Genes: B3GALT4

45. MAR08167, EC 2.4.99.4
   CMP-N-acetylneuraminate + GA1 => CMP + GM1b + H+  (Golgi apparatus)
   Genes: ST3GAL1 or ST3GAL4 or ST3GAL2

46. MAR08168, EC 2.4.99.-, 2.4.99.7
   CMP-N-acetylneuraminate + GM1b => CMP + GD1alpha + H+  (Golgi apparatus)
   Genes: ST6GALNAC5 or ST6GALNAC4 or ST6GALNAC6 or ST6GALNAC3 Closed in the default model.

47. MAR08169, EC 2.4.99.-
   CMP-N-acetylneuraminate + GD1alpha => CMP + GT1aalpha + H+  (Golgi apparatus)
   Genes: ST6GALNAC2 Closed in the default model.

48. MAR08170, EC 2.4.99.-
   CMP-N-acetylneuraminate + GT1aalpha => CMP + GQ1balpha + H+  (Golgi apparatus)
   Genes: ST6GALNAC2

49. MAR08171, EC 2.4.99.-
   CMP-N-acetylneuraminate + GM1b => CMP + GD1c + H+  (Golgi apparatus)
   Genes: ST8SIA5
   Evidence: PMID 9199191

50. MAR08172, EC 2.4.99.-
   CMP-N-acetylneuraminate + GA2 => CMP + GM2alpha + H+  (Golgi apparatus)
   Genes: ST6GALNAC2 Closed in the default model.

51. MAR08173, EC 2.4.1.-
   GM2alpha + UDP-galactose => GM1alpha + H+ + UDP  (Golgi apparatus)
   Genes: B3GNT3 Closed in the default model.

52. MAR08174, EC 2.4.99.-
   CMP-N-acetylneuraminate + GM1alpha => CMP + GD1beta + H+  (Golgi apparatus)
   Genes: ST6GALNAC2 Closed in the default model.

53. MAR08184, EC 2.4.99.9
   CMP-N-acetylneuraminate + LacCer pool => CMP + GM3 + H+  (Golgi apparatus)
   Genes: ST3GAL5

54. MAR08179
   CMP-N-acetylneuraminate + GM3 => CMP + GD3 + H+  (Golgi apparatus)
   Genes: ST8SIA1

55. MAR08180, EC 2.4.99.-
   CMP-N-acetylneuraminate + GD3 => CMP + GT3 + H+  (Golgi apparatus)
   Genes: ST8SIA5
   Evidence: PMID 9199191

56. MAR08192, EC 2.4.1.92
   GT3 + UDP-N-acetyl-D-galactosamine => GT2 + H+ + UDP  (Golgi apparatus)
   Genes: B4GALNT1

57. MAR08187, EC 2.4.1.62
   GT2 + UDP-galactose => GT1c + H+ + UDP  (Golgi apparatus)
   Genes: B3GALT4

58. MAR08176, EC 2.4.99.-
   CMP-N-acetylneuraminate + GT1c => CMP + GQ1c + H+  (Golgi apparatus)
   Genes: ST6GALNAC2

59. MAR08177, EC 2.4.99.-
   CMP-N-acetylneuraminate + GQ1c => CMP + GP1c + H+  (Golgi apparatus)
   Genes: ST8SIA5
   Evidence: PMID 1606358 Closed in the default model.

60. MAR08183, EC 2.4.99.-
   CMP-N-acetylneuraminate + GQ1c => CMP + GP1calpha + H+  (Golgi apparatus)
   Genes: ST8SIA5

61. MAR08228
   acetyl-CoA + GT3 => 9-O-acetylated-GT3 + CoA  (Golgi apparatus)
   Genes: SLC33A1

62. MAR08191, EC 2.4.1.92
   GD3 + UDP-N-acetyl-D-galactosamine => GD2 + H+ + UDP  (Golgi apparatus)
   Genes: B4GALNT1

63. MAR08186, EC 2.4.1.62
   GD2 + UDP-galactose => GD1b + H+ + UDP  (Golgi apparatus)
   Genes: B3GALT4

64. MAR08189, EC 2.4.99.4
   CMP-N-acetylneuraminate + GD1b => CMP + GT1b + H+  (Golgi apparatus)
   Genes: ST3GAL1 or ST3GAL4 or ST3GAL2

65. MAR08178, EC 2.4.99.-
   CMP-N-acetylneuraminate + GT1b => CMP + GQ1balpha + H+  (Golgi apparatus)
   Genes: ST6GALNAC6

66. MAR08181, EC 2.4.99.-
   CMP-N-acetylneuraminate + GT1b => CMP + GQ1b + H+  (Golgi apparatus)
   Genes: ST8SIA5
   Evidence: PMID 9199191 Closed in the default model.

67. MAR08226
   acetyl-CoA + GD3 => 9-O-acetylated-GD3 + CoA  (Golgi apparatus)
   Genes: SLC33A1

68. MAR08190, EC 2.4.1.92
   GM3 + UDP-N-acetyl-D-galactosamine => GM2 + H+ + UDP  (Golgi apparatus)
   Genes: B4GALNT1 Closed in the default model.

69. MAR08185, EC 2.4.1.62
   GM2 + UDP-galactose => GM1 + H+ + UDP  (Golgi apparatus)
   Genes: B3GALT4

70. MAR08188, EC 2.4.99.4
   CMP-N-acetylneuraminate + GM1 => CMP + GD1a + H+  (Golgi apparatus)
   Genes: ST3GAL1 or ST3GAL4 or ST3GAL2

71. MAR08175, EC 2.4.99.-
   CMP-N-acetylneuraminate + GD1a => CMP + GT1aalpha + H+  (Golgi apparatus)
   Genes: ST6GALNAC6

72. MAR08182, EC 2.4.99.-
   CMP-N-acetylneuraminate + GD1a => CMP + GT1a + H+  (Golgi apparatus)
   Genes: ST8SIA5
   Evidence: PMID 9199191 Closed in the default model.

73. MAR08197
   beta-GalNAc-globoside + H+ + UDP => globoside + UDP-N-acetyl-D-galactosamine  (lysosome) Closed in the default model.

74. MAR08201, EC 3.2.1.49
   alpha-GalNAc-globoside + H+ + UDP => globoside + UDP-N-acetyl-D-galactosamine  (lysosome)
   Genes: NAGA

75. MAR00786, EC 3.2.1.23
   H2O + LacCer pool => galactose + glucosylceramide pool  (lysosome)
   Genes: LCT and GLB1L and GLB1 and TMPPE Closed in the default model.

76. MAR08206, EC 2.8.2.11
   D-galactosyl-N-acylsphingosine + PAPS => H+ + PAP + sulfatide galactocerebroside  (Golgi apparatus)
   Genes: GAL3ST1 Closed in the default model.

77. MAR08209
   H2O + sulfatide galactocerebroside => D-galactosyl-N-acylsphingosine + H+ + sulfate  (lysosome)
   Genes: ARSA Closed in the default model.

78. MAR08210, EC 3.2.1.46
   D-galactosyl-N-acylsphingosine + H2O => ceramide pool + galactose  (lysosome)
   Genes: GALC

79. MAR08211
   ceramide pool + H2O => sphingosine + fatty acid pool  (lysosome)
   Genes: ASAH1

80. MAR08212, EC 2.8.2.11
   digalactosylceramide + PAPS => digalactosylceramidesulfate + H+ + PAP  (Golgi apparatus)
   Genes: GAL3ST1 Closed in the default model.

81. MAR08217, EC 3.2.1.22
   digalactosylceramide + H2O => D-galactosyl-N-acylsphingosine + galactose  (lysosome)
   Genes: GLA

82. MAR08224
   acetyl-CoA + GD3 => 9-O-acetylated-GD3 + CoA  (cytosol)
   Genes: SLC33A1

83. MAR08227
   acetyl-CoA + GT3 => 9-O-acetylated-GT3 + CoA  (cytosol)
   Genes: SLC33A1

84. MAR08233, EC 3.1.3.-
   H2O + sphinganine-1-phosphate => Pi + sphinganine  (endoplasmic reticulum)
   Genes: SGPP1

85. MAR08235, EC 3.1.3.-
   H2O + sphingosine-1-phosphate => Pi + sphingosine  (endoplasmic reticulum)
   Genes: SGPP1

86. MAR08238, EC 4.1.2.27
   H2O + sphingosine-1-phosphate => ethanolamine-phosphate + H+ + palmitate  (endoplasmic reticulum)
   Genes: SGPL1

87. MAR08248, EC 2.4.1.80
   ceramide pool + UDP-glucose => glucosylceramide pool + H+ + UDP  (endoplasmic reticulum)
   Genes: UGCG

88. MAR00765, EC 2.4.1.-
   glucosylceramide pool + UDP-galactose => H+ + LacCer pool + UDP  (endoplasmic reticulum)
   Genes: GLT8D1 or B4GALT7 or PIGV or PIGB or POMGNT1 or B4GALT1 or UGGT2 or GALNTL5 or GALNT7 or B4GALT2 or A4GNT or B4GALT6 or PIGZ or GLT8D2 or B4GALT4 or GCNT7 or STT3A or UGGT1 or B4GALNT3 or PIGM or OGT or GBGT1 or B3GNT7 or B4GALT5 or B4GALT3 or B3GALT2 or B3GALNT2 or POGLUT1 or STT3B or B4GALNT2 or MGAT5B or B3GNT2 or B3GALT1 or FUT9 or POFUT3 or QTGAL or B3GNT4 or B3GNT5 or B3GNT8 or B3GNT3 or FUT7 or B4GALNT4 or B3GALT5 or B3GLCT or ALG1L1P or FUT4 or POFUT4 or B3GNT6 or GLT6D1 or MGAT4D or B3GNT9 or ALG1L2
   Evidence: PMID 10856719

89. Beta-1, 4 N-Acetylgalactosaminyltransferase, EC 2.4.1.92
   UDP-N-acetyl-D-galactosamine + Galactosyl Glucosyl Ceramide => GA2 + H+ + UDP  (Golgi apparatus)
   Genes: B4GALNT1
   Evidence: PMID 1601877, 8702839

90. Beta-Galactosidase, Lysosomal
   H2O + Ganglioside Gm1 => galactose + GM2  (lysosome)
   Genes: CTSA or GALNS or GLB1 or GM2A or PSAP or NEU1

91. Hexosaminidase A, Lysosomal
   GM2 + H2O => GM3 + N-acetylgalactosamine  (lysosome)
   Genes: HEXB and GM2A and HEXA

92. Sialidase, Lysosomal (Neu1)
   GM3 + H2O => N-acetylneuraminate + Galactosyl Glucosyl Ceramide  (lysosome)
   Genes: CTSA and GALNS and GLB1 and NEU1

93. Beta-Galactosidase, Lysosomal
   H2O + GA1 => galactose + GA2  (lysosome)
   Genes: CTSA or GALNS or GLB1 or GM2A or PSAP or NEU1

94. Hexosaminidase A;Lysosomal Or Hexosaminidase B;Lysosomal
   H2O + GA2 => N-acetylgalactosamine + Galactosyl Glucosyl Ceramide  (lysosome)
   Genes: (HEXB and GM2A and HEXA) or (HEXB and GM2A)

95. Beta-Galactosidase, Lysosomal
   H2O + GD1b => galactose + GD2  (lysosome)
   Genes: GLB1

96. Hexosaminidase A, Lysosomal
   H2O + GD2 => N-acetylgalactosamine + GD3  (lysosome)
   Genes: HEXB and HEXA

97. Alpha-Galactosidase, Lysosomal
   globotriaosylceramide + H2O => galactose + Galactosyl Glucosyl Ceramide  (lysosome)
   Genes: GLA and PSAP

98. Sialidase, Cytosol (Neu2)
   GD1a + H2O => N-acetylneuraminate + Ganglioside Gm1  (cytosol)
   Genes: NEU2 Closed in the default model.

99. Sialidase, Cytosol (Neu2)
   H2O + Ganglioside Gm1 => GA1 + N-acetylneuraminate  (cytosol)
   Genes: NEU2

100. Sialidase, Cytosol (Neu2)
   GD1b + H2O => N-acetylneuraminate + Ganglioside Gm1  (cytosol)
   Genes: NEU2

101. Sialidase, Plasma Membrane (Neu3)
   GD1c + H2O => N-acetylneuraminate + GM1b  (extracellular)

102. Sialidase, Plasma Membrane (Neu3)
   H2O + GM1b => N-acetylneuraminate + GA1  (extracellular)
   Genes: NEU3

103. Sialidase, Plasma Membrane (Neu3)
   H2O + GD1a => N-acetylneuraminate + Ganglioside Gm1  (extracellular)
   Genes: NEU3

104. Sialidase, Plasma Membrane (Neu3)
   GQ1b + H2O => N-acetylneuraminate + GT1b  (extracellular)
   Genes: NEU3

105. Sialidase, Plasma Membrane (Neu3)
   H2O + GT1b => N-acetylneuraminate + GD1b  (extracellular)
   Genes: NEU3

106. Sialidase, Plasma Membrane (Neu3)
   H2O + GD1b => N-acetylneuraminate + Ganglioside Gm1  (extracellular)
   Genes: NEU3

107. Sialidase, Plasma Membrane (Neu3)
   H2O + GD2 => GM2 + N-acetylneuraminate  (extracellular)
   Genes: NEU3

108. Hexosaminidase A, Plasma Membrane
   H2O + GM2 => N-acetylgalactosamine + GM3  (extracellular)
   Genes: HEXB and GM2A and HEXA

109. Sialidase, Plasma Membrane (Neu3)
   H2O + GM3 => N-acetylneuraminate + Galactosyl Glucosyl Ceramide  (extracellular)
   Genes: NEU3

110. Beta-Galactosidase, Plasma Membrane
   H2O + Galactosyl Glucosyl Ceramide => galactose + glucosylceramide pool  (extracellular)
   Genes: GLB1

111. MAR00766, EC 3.2.1.23
   galactose + glucosylceramide pool => H2O + LacCer pool  (extracellular)
   Genes: LCT or GLB1L or GLB1
   Evidence: PMID 12133002, 4475632, 5810070

112. Beta-Glucosidase, Plasma Membrane (Gba2)
   glucosylceramide pool + H2O => glucose + ceramide pool  (extracellular)
   Genes: GBA2

113. Ceramide Diffusion
   ceramide pool [extracellular] => ceramide pool [cytosol] Closed in the default model.

114. Sphingomyelin Synthase 2
   PC-LD pool + ceramide pool => SM pool + 1,2-diacylglycerol-LD-PC pool  (extracellular)
   Genes: SGMS2 Closed in the default model.

115. Alpha-N-Acetylneuraminate Alpha-2, 8-Sialyltransferase
   GM3 + CMP-N-acetylneuraminate => CMP + H+ + GD3  (extracellular)
   Genes: ST8SIA4

116. Sialidase, Plasma Membrane (Neu3)
   H2O + GD3 => N-acetylneuraminate + GM3  (extracellular)
   Genes: NEU3

117. MAR00735, EC 2.7.8.27
   ceramide pool + PC-LD pool => SM pool + 1,2-diacylglycerol-LD-PC pool  (Golgi apparatus)
   Genes: SGMS2 or SGMS1
   Evidence: PMID 17449912, 14976195, 14685263, 4339164, 4817756

118. MAR08242, EC 3.1.4.12
   H2O + SM pool => ceramide pool + H+ + phosphocholine  (Golgi apparatus)
   Genes: SMPD3

119. Sphingomyelin Synthase
   ceramide pool + PC-LD pool => SM pool + 1,2-diacylglycerol-LD-PC pool  (nucleus)

120. Neutral Sphingomyelinase
   H2O + SM pool => H+ + ceramide pool + phosphocholine  (nucleus)
   Genes: SMPD3